diacylglycerol synthesis, chloroplast in an organism or community that the file does not name
Subsystem of Model Exported from COBRA Toolbox (emilpaulitz/PCM), a genome-scale metabolic model of an organism or community that the file does not name. It holds 5 reactions and 1 gene.

1. phosphatic acid phosphatase (PAP_h1), EC 3.1.3.4
   H2O, water [chloroplast] + [GP1001] PA(16:0/16:0) [chloroplastMembrane] → Orthophosphate [chloroplast] + [GL0201] DG(16:0/16:0) [chloroplastMembrane]
   Genes: ATBla_1_5G65180
   Evidence: PMID 17652095

2. phosphatic acid phosphatase (PAP_h2), EC 3.1.3.4
   H2O, water [chloroplast] + [GP1001] PA(18:1(9Z)/16:0), prokaryotic [chloroplastMembrane] → Orthophosphate [chloroplast] + [GL0201] DG(18:1(9Z)/16:0), prokaryotic [chloroplastMembrane]
   Genes: ATBla_1_5G65180
   Evidence: PMID 17652095

3. phosphatic acid phosphatase (PAP_h3), EC 3.1.3.4
   H2O, water [chloroplast] + [GP1001] PA(16:0/18:2(9Z,12Z)), eukaryotic [chloroplastMembrane] → Orthophosphate [chloroplast] + [GL0201] DG(16:0/18:2(9Z,12Z)), eukaryotic [chloroplastMembrane]
   Genes: ATBla_1_5G65180
   Evidence: PMID 17652095

4. phosphatic acid phosphatase (PAP_h4), EC 3.1.3.4
   H2O, water [chloroplast] + [GP1001] PA(18:2(9Z,12Z)/18:2(9Z,12Z)) [chloroplastMembrane] → Orthophosphate [chloroplast] + [GL0201] DG(18:2(9Z,12Z)/18:2(9Z,12Z)) [chloroplastMembrane]
   Genes: ATBla_1_5G65180
   Evidence: PMID 17652095

5. phosphatic acid phosphatase (PAP_h5), EC 3.1.3.4
   H2O, water [chloroplast] + [GP1001] PA(18:1(9Z)_18:2(9Z,12Z)) [chloroplastMembrane] → Orthophosphate [chloroplast] + [GL0201] DG(18:1(9Z)_18:2(9Z,12Z)) [chloroplastMembrane]
   Genes: ATBla_1_5G65180
   Evidence: PMID 17652095